SRR9220742.asm1 (Gibbons-Lab/2021_microbiome_course_data): Glycine, serine and threonine metabolism
Organism: an organism or community that the file does not name
7 reactions and 6 genes.
The model file names no subsystems; reactions are grouped by the subsystem or pathway that their identifiers have in BiGG, VMH, KEGG or MetaCyc, so a group may be only a fragment of its pathway.

1. CHOLD3
   Choline + NADP+ => Betaine aldehyde + H+ + NADPH  (cytosol)
   Genes: k141_19_154 or k141_19_68

2. Betaine-aldehyde dehydrogenase (BETALDHx), EC 1.2.1.8
   Betaine aldehyde + H2O + NAD+ => Glycine betaine + 2 H+ + NADH  (cytosol)
   Rhea 15305, 15306; KEGG R02565; MetaNetX MNXR96237

3. Glycine-cleavage complex (GCCa), EC 1.4.4.2
   Glycine + H+ + Lipoylprotein S2X => S Aminomethyldihydrolipoylprotein CH6NS2X + CO2  (cytosol)
   Genes: k141_22_47
   KEGG R03425; MetaNetX MNXR100067

4. 2-Oxobutanoate dehydrogenase, cytosolic (OBDHc)
   2-Oxobutanoate + CoA + NAD+ => CO2 + NADH + Propanoyl-CoA  (cytosol)
   Genes: k141_31_16
   Rhea 33223, 33224; MetaNetX MNXR102133

5. SERDA
   L-Serine => 2-aminoprop-2-enoate + H2O + H+  (cytosol)
   Genes: k141_23_390

6. APDH
   2-aminoprop-2-enoate + H2O + H+ => Ammonium + Pyruvate  (cytosol)

7. L-serine ammonia-lyase (SER_AL), EC 4.3.1.15, 4.3.1.17, 4.3.1.19
   L-Serine => H+ + Ammonia + Pyruvate  (cytosol)
   Genes: k141_20_4
   Rhea 19169, 19170; KEGG R00220, R00223; MetaNetX MNXR104339